One subsystem of lane122s000601_bin.10.s (franciscozorrilla/soil_auxo), a genome-scale metabolic model of an organism or community that the file does not name: 16 reactions and 27 genes.
The model file names no subsystems; reactions are grouped by the subsystem or pathway that their identifiers have in BiGG, VMH, KEGG or MetaCyc, so a group may be only a fragment of its pathway.

1. Alcohol dehydrogenase (ethanol, NADP), EC 1.1.1.1, 1.1.1.184, 1.1.1.2, 1.1.1.21, 1.1.1.71
   Ethanol + NADP+ ⇌ Acetaldehyde + H+ + NADPH  (cytosol)
   Genes: NODE_170_length_8879_cov_2_442399_4
   KEGG R00746; MetaNetX MNXR95726

2. Enolase, EC 4.2.1.11
   D-Glycerate 2-phosphate ⇌ H2O + Phosphoenolpyruvate  (cytosol)
   Genes: NODE_63_length_18256_cov_3_611420_24
   Rhea 10164, 10165; KEGG R00658; MetaNetX MNXR97932

3. Pyruvate kinase, EC 2.7.1.40
   ADP + H+ + Phosphoenolpyruvate → ATP + Pyruvate  (cytosol)
   Genes: NODE_26_length_28237_cov_2_629119_11 or NODE_26_length_28237_cov_2_629119_8 or NODE_5_length_51679_cov_2_479051_14
   Rhea 18157, 18158; KEGG R00200; MetaNetX MNXR103371

4. Pyruvate dehydrogenase, EC 1.2.1.51, 1.2.4.1, 1.8.1.4, 2.3.1.12
   CoA + NAD+ + Pyruvate → Acetyl-CoA + CO2 + NADH  (cytosol)
   Genes: (NODE_11_length_40454_cov_2_592838_9 and NODE_121_length_11710_cov_2_408235_8 and NODE_24_length_29779_cov_2_416874_1) or (NODE_11_length_40454_cov_2_592838_9 and NODE_121_length_11710_cov_2_408235_8 and NODE_24_length_29779_cov_2_416874_1 and NODE_2_length_62856_cov_2_451966_46)
   Rhea 28042, 28043; KEGG R00209; MetaNetX MNXR102425

5. Aldose 1-epimerase (glucose)
   D-Glucose (glc__bD_c) ⇌ D-Glucose (glc__D_c)  (cytosol)
   Genes: NODE_6_length_47681_cov_2_317452_40
   MetaNetX MNXR138465

6. Hexokinase (D-glucose:ATP), EC 2.7.1.1, 2.7.1.2
   ATP + D-Glucose → ADP + D-Glucose 6-phosphate + H+  (cytosol)
   Genes: NODE_11_length_40454_cov_2_592838_2 or NODE_29_length_27593_cov_2_296809_19
   Rhea 17825, 17826; KEGG R00299; MetaNetX MNXR100612

7. Glycine-cleavage complex, EC 1.8.1.4
   Dihydrolipolprotein H2S2X + NAD+ → H+ + Lipoylprotein S2X + NADH  (cytosol)
   Genes: NODE_28_length_27606_cov_2_894766_3 or NODE_2_length_62856_cov_2_451966_46
   KEGG R03815; MetaNetX MNXR100069

8. Phosphoenolpyruvate carboxykinase (GTP), EC 4.1.1.32
   GTP + Oxaloacetate → CO2 + GDP + Phosphoenolpyruvate  (cytosol)
   Genes: NODE_29_length_27593_cov_2_296809_27
   Rhea 10388, 10389; KEGG R00431; MetaNetX MNXR102487

9. Phosphoglycerate mutase, EC 5.4.2.1, 5.4.2.11, 5.4.2.12
   D-Glycerate 2-phosphate ⇌ 3-Phospho-D-glycerate  (cytosol)
   Genes: NODE_122_length_11690_cov_2_208990_10 or NODE_30_length_27056_cov_2_034434_6
   Rhea 15901, 15902; KEGG R01518; MetaNetX MNXR102547

10. Phosphoglycerate kinase, EC 2.7.2.3
   3-Phospho-D-glycerate + ATP ⇌ 3-Phospho-D-glyceroyl phosphate + ADP  (cytosol)
   Genes: NODE_1_length_68434_cov_3_110098_28 or NODE_304_length_701_cov_0_935897_1
   Rhea 14801, 14802; KEGG R01512; MetaNetX MNXR102538

11. Glyceraldehyde-3-phosphate dehydrogenase, EC 1.2.1.12, 1.2.1.59
   Glyceraldehyde 3-phosphate + NAD+ + Phosphate ⇌ 3-Phospho-D-glyceroyl phosphate + H+ + NADH  (cytosol)
   Genes: NODE_304_length_701_cov_0_935897_2 or NODE_59_length_18762_cov_2_469628_2
   Rhea 10300, 10301; KEGG R01061; MetaNetX MNXR100040

12. Fructose 6-phosphate aldolase, EC 4.1.2
   D-Fructose 6-phosphate ⇌ Dihydroxyacetone + Glyceraldehyde 3-phosphate  (cytosol)
   Rhea 28002, 28003; MetaNetX MNXR99075

13. Fructose-bisphosphate aldolase, EC 4.1.2.13
   D-Fructose 1,6-bisphosphate ⇌ Dihydroxyacetone phosphate + Glyceraldehyde 3-phosphate  (cytosol)
   Genes: NODE_94_length_14112_cov_2_039686_17
   Rhea 14729, 14730; KEGG R01068; MetaNetX MNXR99459

14. Triose-phosphate isomerase, EC 5.3.1.1
   Dihydroxyacetone phosphate ⇌ Glyceraldehyde 3-phosphate  (cytosol)
   Genes: NODE_177_length_8314_cov_2_671482_1 or NODE_1_length_68434_cov_3_110098_28
   Rhea 18585, 18586; KEGG R01015; MetaNetX MNXR104918

15. Fructose-bisphosphatase, EC 3.1.3.11
   D-Fructose 1,6-bisphosphate + H2O → D-Fructose 6-phosphate + Phosphate  (cytosol)
   Genes: NODE_126_length_11475_cov_2_689858_12 or NODE_71_length_17606_cov_2_806948_6
   Rhea 11064, 11065; MetaNetX MNXR99465

16. Phosphofructokinase, EC 2.7.1.11
   ATP + D-Fructose 6-phosphate → ADP + D-Fructose 1,6-bisphosphate + H+  (cytosol)
   Genes: NODE_26_length_28237_cov_2_629119_19 or NODE_34_length_24372_cov_2_963326_6 or NODE_7_length_46636_cov_2_649047_22
   Rhea 16109, 16110; MetaNetX MNXR102507

Subsystem: Glycolysis / Gluconeogenesis